# Cardiolipin Biosynthesis CL(10:0/14:1(11Z)/20:1(11Z)/22:1(9Z)) (SMP0003648, PW004446)

Organism: Saccharomyces cerevisiae
Category: Metabolic

## Summary
The biosynthesis of cardiolipin (CL) begins in the endoplasmic reticulum. Glycerone phosphate interacts with an NADPH resulting in the release of NADP and glycerol 3-phosphate. Glycerol 3-phosphate reacts with glycerol-3-phosphate O-acyltransferase resulting in the release of 1-acyl-sn-glycerol 3-phosphate (lysophosphatidic acid or LysoPA). The resulting compound reacts with an acyl-CoA via lysophosphatidate acyltransferase, resulting in the release of a phosphatidic acid (PA or 1,2-diacyl-sn-glycerol 3-phosphate). Phosphatidic acid is transported to the mitochondrial outer membrane. Once in, it gets transported into the mitochondrial inner membrane. The phosphatidic acid reacts with cytidine triphosphate through a phosphatidate cytidyltransferase resulting in the release of a CDP-diacylglycerol (CDP-DG). The resulting compound reacts with a glycerol 3-phosphate through a CDP-diacylglycerol-glycerol-3-phosphate 3-phosphatidyltransferase resulting in the release of cytidine monophosphate and phosphatidylglycerophosphate (PGP). PGP reacts with phosphatidylglycerophosphatase GEP4 resulting in the release of phosphatidylglycerol (PG). PG reacts with a CDP-DG through a cardiolipin synthase resulting in the release of CL and cytidine monophosphate. Cardiolipin remodelling begins with the removal of an acyl chain to form 1-monolysocardiolipin (1-MLCL) via the lipase Cld1p. This is followed by the enzyme Taz1p transferring an acyl chain from a phospholipid (e.g. phosphatidylcholine) to reform cardiolipin.

## Reactions
1. Hydrogen Ion + Glycerone phosphate + NADPH => NADP + Glycerol 3-phosphate
2. (2E)-Hexadecenoyl-CoA + Glycerol 3-phosphate => Coenzyme A + 1-palmitoylglycerol 3-phosphate; catalysed by Glycerol-3-phosphate O-acyltransferase (GPT2, SCT1)
3. Palmityl-CoA + 1-palmitoylglycerol 3-phosphate => Coenzyme A + PA(10:0/14:1(11Z)); catalysed by oleoyl-CoA: lysophosphatidate acyltransferase (LOA1, ALE1, TGL4, SLC1, TGL5)
4. Transport: PA(10:0/14:1(11Z)) [Endoplasmic Reticulum] => PA(10:0/14:1(11Z)) [Mitochondrial Outer Membrane]; transporter: ERMES COMPLEX (MMM1, MDM12, MDM10, MDM34)
5. Transport: PA(10:0/14:1(11Z)) [Mitochondrial Outer Membrane] => PA(10:0/14:1(11Z)) [Inner Membrane]; transporter: Ups1/Mdm35p heterodimer (UPS1, MDM35)
6. Cytidine triphosphate + Hydrogen Ion + PA(10:0/14:1(11Z)) => CDP-DG(10:0/14:1(11Z)) + Pyrophosphate; catalysed by Phosphatidate cytidylyltransferase (CDS1, TAM41); EC 2.7.7.41
7. CDP-DG(10:0/14:1(11Z)) + Glycerol 3-phosphate => Cytidine monophosphate + PGP(16:0/16:0) + Hydrogen Ion; catalysed by CDP-diacylglycerol--glycerol-3-phosphate 3-phosphatidyltransferase (PGS1); EC 2.7.8.5
8. Water + PGP(16:0/16:0) => PG(16:0/16:0) + Phosphate; catalysed by Phosphatidylglycerophosphatase GEP4, mitochondrial (GEP4); EC 3.1.3.27
9. PG(16:0/16:0) + CDP-DG(20:1(11Z)/22:1(9Z)) => Cytidine monophosphate + Hydrogen Ion + CL(10:0/14:1(11Z)/20:1(11Z)/22:1(9Z)); catalysed by Cardiolipin synthase (CMP-forming) (CRD1); EC 2.7.8.41
10. CL(10:0/14:1(11Z)/20:1(11Z)/22:1(9Z)) => CL(10:0/14:1(11Z)/20:1(11Z)/22:1(9Z)) (the change is not specified)
11. CL(10:0/14:1(11Z)/20:1(11Z)/22:1(9Z)) => 1-MLCL(0:0/16:0/16:0/16:0); catalysed by lipase Cldp1 (CENPK1137D_3078)
12. 1-MLCL(0:0/16:0/16:0/16:0) => 2-MLCL(16:0/16:0/16:0/0:0)
13. 2-MLCL(16:0/16:0/16:0/0:0) => 2-MLCL(16:0/16:0/16:0/0:0) (the change is not specified)
14. 2-MLCL(16:0/16:0/16:0/0:0) => CL(10:0/14:1(11Z)/20:1(11Z)/22:1(9Z)); catalysed by transacylase Taz1p (CENPK1137D_1833)

## Proteins
Glycerol-3-phosphate O-acyltransferase 2 (GPT2, P36148); Glycerol-3-phosphate O-acyltransferase 1 (SCT1, P32784); acyl-CoA:lyso-phospholipid acyltransferase (ALE1, Q08548); Probable 1-acyl-sn-glycerol-3-phosphate acyltransferase (SLC1, P33333); Lipase 4 (TGL4, P36165); Lysophosphatidic acid:oleoyl-CoA acyltransferase 1 (LOA1, Q06508); Lipase 5 (TGL5, Q12043); CDP-diacylglycerol--glycerol-3-phosphate 3-phosphatidyltransferase (PGS1, P25578); Phosphatidate cytidylyltransferase, mitochondrial (TAM41, P53230); Phosphatidylglycerophosphatase GEP4, mitochondrial (GEP4, P38812); Protein UPS1, mitochondrial (UPS1, Q05776); Mitochondrial distribution and morphology protein 34 (MDM34, P53083); Phosphatidate cytidylyltransferase (CDS1, P38221); Mitochondrial distribution and morphology protein 35 (MDM35, O60200); Maintenance of mitochondrial morphology protein 1 (MMM1, P41800); Mitochondrial distribution and morphology protein 10 (MDM10, P18409); Mitochondrial distribution and morphology protein 12 (MDM12, Q92328); Cardiolipin synthase (CMP-forming) (CRD1, Q07560); lipase Cldp1 (CENPK1137D_3078, N1P9W4); transacylase Taz1p (CENPK1137D_1833, N1NWI7)

## Metabolites
(2E)-Hexadecenoyl-CoA; 1-MLCL(0:0/16:0/16:0/16:0); 1-palmitoylglycerol 3-phosphate; 2-MLCL(16:0/16:0/16:0/0:0); CDP-DG(10:0/14:1(11Z)); CDP-DG(20:1(11Z)/22:1(9Z)); CL(10:0/14:1(11Z)/20:1(11Z)/22:1(9Z)); Coenzyme A; Cytidine monophosphate; Cytidine triphosphate; Glycerol 3-phosphate; Glycerone phosphate; Hydrogen Ion; NADP; NADPH; PA(10:0/14:1(11Z)); PG(16:0/16:0); PGP(16:0/16:0); Palmityl-CoA; Phosphate; Pyrophosphate; Water